Histidine metabolism in an organism or community that the file does not name
Subsystem of model_Enovogranatense_root (Grupo-de-Diseno-de-Productos-y-Procesos/GEMs-E.-novogranatense), a genome-scale metabolic model of an organism or community that the file does not name. It holds 10 reactions and 12 genes.
The model file names no subsystems; reactions are grouped by the subsystem or pathway that their identifiers have in BiGG, VMH, KEGG or MetaCyc, so a group may be only a fragment of its pathway.

- PPi + H+ + Phosphoribosyl-ATP ⇌ ATP + PRPP in the d0. 1-(5-Phospho-D-ribosyl)-ATP:pyrophosphate phosphoribosyl-transferase (EC 2.4.2.17), encoded by KAJ8767744.1.
- 2-Oxoglutarate + L-histidinol-phosphate ⇌ L-Glutamate + imidazole acetol-phosphate in the d0. 5-Amino-2-oxopentanoate:2-oxoglutarate aminotransferase (EC 2.6.1.9), encoded by KAJ8768840.1.
- L-Glutamate + 2 H+ + D-erythro-imidazol-glycerol-phosphate + AICAR ⇌ L-Glutamine + phosphoribulosylformimino-AICAR-phosphate in the d0. Imidazole-glycerol-3-phosphate synthase (EC 4.3.2.10, 4.1.3.-, 2.4.2.-), encoded by KAJ8754650.1.
- H+ + phosphoribosylformiminoaicar-phosphate ⇌ phosphoribulosylformimino-AICAR-phosphate in the d0. N-(5'-Phospho-D-ribosylformimino)-5-amino-1- (EC 5.3.1.16), encoded by KAJ8899544.1.
- D-erythro-imidazol-glycerol-phosphate ⇌ H2O + imidazole acetol-phosphate in the d0. D-erythro-1-(Imidazol-4-yl)glycerol 3-phosphate hydro-lyase (EC 4.2.1.19), encoded by KAJ8747470.1 or KAJ8766219.1.
- H2O + Phosphoribosyl-ATP ⇌ PPi + 2 H+ + Phosphoribosyl-AMP in the d0. Phosphoribosyl-ATP pyrophosphohydrolase (EC 3.6.1.31), encoded by KAJ8752316.1.
- H2O + Phosphoribosyl-AMP ⇌ phosphoribosylformiminoaicar-phosphate in the d0. 1-(5-phospho-D-ribosyl)-AMP 1,6-hydrolase (EC 3.5.4.19), encoded by KAJ8752316.1.
- H2O + L-histidinol-phosphate ⇌ Phosphate + L-Histidinol in the d0. HISTIDPHOS-RXN (EC 3.1.3.15), encoded by KAJ8763355.1.
- NAD + L-Histidinol ⇌ NADH + H+ + L-Histidinal in the d0. L-Histidinol:NAD+ oxidoreductase (EC 1.1.1.23), encoded by KAJ8751006.1 or KAJ8758739.1 or KAJ8758766.1 or KAJ8758799.1.
- H2O + NAD + L-Histidinal ⇌ NADH + 2 H+ + L-Histidine in the d0. L-Histidinal:NAD+ oxidoreductase (EC 1.1.1.23), encoded by KAJ8751006.1 or KAJ8758739.1 or KAJ8758766.1 or KAJ8758799.1.